One subsystem of AGORA2 Aeromonas hydrophila 116, a genome-scale metabolic model of Aeromonas hydrophila 116, version 2.01: 7 reactions and 6 genes.

- Acetyl-CoA + L-glutamate => N-acetyl-L-glutamate(2-) + Coenzyme A + proton in the cytosol. N-acetylglutamate synthase (EC 2.3.1.1), encoded by 1268075.3.623_1.peg.
- N(2)-acetyl-L-ornithine + Water <=> Acetate + Ornithine in the cytosol. Acetylornithine deacetylase, reversible (EC 3.5.1.14, 3.5.1.16), encoded by 1268075.3.1652_8_10.peg or 1268075.3.1652_8_10.peg or 1268075.3.2713_14.peg.
- Carbamoyl phosphate + Ornithine <=> L-citrulline + proton + hydrogenphosphate in the cytosol. ornithine carbamoyltransferase (EC 2.1.3.3), encoded by 1268075.3.1416_21.peg or 1268075.3.2007_21.peg.
- proton + Ornithine => Carbon dioxide + Putrescine in the cytosol. Ornithine Decarboxylase (EC 4.1.1.17), no gene assigned.
- S-Adenosylmethioninamine + Putrescine => 5-Methylthioadenosine + proton + Spermidine in the cytosol. Spermidine Synthase (EC 2.5.1.16), no gene assigned.
- 2-acetamido-5-oxopentanoate + Nicotinamide adenine dinucleotide phosphate + hydrogenphosphate <=> N-acetyl-L-gamma-glutamyl phosphate(3-) + proton + Nicotinamide adenine dinucleotide phosphate - reduced in the cytosol. N-acetyl-g-glutamyl-phosphate reductase (EC 1.2.1.38), encoded by 1268075.3.2006_5.peg.
- L-Glutamate 5-semialdehyde => 1-Pyrroline-5-carboxylate + Water + proton in the cytosol. L-Glutamate 5-Semialdehyde Dehydratase (Spontaneous), no gene assigned.

Genes: 1268075.3.623_1.peg, 1268075.3.1652_8_10.peg, 1268075.3.2713_14.peg, 1268075.3.2006_5.peg, 1268075.3.1416_21.peg, 1268075.3.2007_21.peg

Subsystem: Urea cycle